One subsystem of AGORA2 Staphylococcus aureus M0822, a genome-scale metabolic model of Staphylococcus aureus M0822, version 2.01: 17 reactions and 16 genes.

1. ATP phosphoribosyltransferase, EC 2.4.2.17
   ATP + 5-Phospho-alpha-D-ribose 1-diphosphate => Diphosphate + 1-(5-Phosphoribosyl)-ATP  (cytosol)
   Genes: 1213727.3.2599_2.peg
   MetaNetX MNXR68424

2. phosphoribosyl-ATP pyrophosphatase, EC 3.6.1.31
   H2O + 1-(5-Phosphoribosyl)-ATP => H+ + Diphosphate + 1-(5-Phosphoribosyl)-AMP  (cytosol)
   Genes: 1213727.3.2591_5_4.peg
   MetaNetX MNXR4426

3. phosphoribosyl-AMP cyclohydrolase, EC 3.5.4.19
   H2O + 1-(5-Phosphoribosyl)-AMP => 1-(5-Phosphoribosyl)-5-[(5-phosphoribosylamino)methylideneamino]imidazole-4-carboxamide  (cytosol)
   Genes: 1213727.3.2591_5_4.peg
   MetaNetX MNXR4424

4. 1-(5-phosphoribosyl)-5-[(5-phosphoribosylamino)methylideneamino)imidazole-4-carboxamide isomerase, EC 5.3.1.16
   1-(5-Phosphoribosyl)-5-[(5-phosphoribosylamino)methylideneamino]imidazole-4-carboxamide <=> 5-[(5-phospho-1-deoxyribulos-1-ylamino)methylideneamino]-1-(5-phosphoribosyl)imidazole-4-carboxamide  (cytosol)
   Genes: 1213727.3.2593_6.peg
   MetaNetX MNXR4439

5. Imidazole-glycerol-3-phosphate synthase, EC 2.4.2.-
   L-glutamine + 5-[(5-phospho-1-deoxyribulos-1-ylamino)methylideneamino]-1-(5-phosphoribosyl)imidazole-4-carboxamide => 5-Amino-1-(5-Phospho-D-ribosyl)imidazole-4-carboxamide + D-erythro-1-(Imidazol-4-yl)glycerol 3-phosphate + L-glutamate + H+  (cytosol)
   Genes: 1213727.3.2594_7.peg
   MetaNetX MNXR31741

6. imidazoleglycerol-phosphate dehydratase, EC 4.2.1.19
   D-erythro-1-(Imidazol-4-yl)glycerol 3-phosphate => H2O + 3-(Imidazol-4-yl)-2-oxopropyl phosphate  (cytosol)
   Genes: 1213727.3.2595_8.peg
   MetaNetX MNXR3090

7. Histidinol-phosphate aminotransferase (EC 2.6.1.9)
   2-Oxoglutarate + L-Histidinol phosphate <=> L-glutamate + 3-(Imidazol-4-yl)-2-oxopropyl phosphate  (cytosol)
   Genes: B463_RS17180 and B463_RS07320
   MetaNetX MNXR31722

8. histidinol-phosphatase, EC 3.1.3.15
   H2O + L-Histidinol phosphate => L-Histidinol + phosphate  (cytosol)
   MetaNetX MNXR2969

9. histidinol dehydrogenase, EC 1.1.1.23
   H2O + L-Histidinol + 2 NAD+ => 3 H+ + L-histidine + 2 NADH  (cytosol)
   Genes: 1213727.3.2597_15.peg
   MetaNetX MNXR2968

10. Histidase, EC 4.3.1.3
   L-histidine => Ammonium + Urocanate  (cytosol)
   Genes: B463_RS17390
   MetaNetX MNXR83116

11. Urocanase, EC 4.2.1.49
   H2O + Urocanate => 4-Imidazolone-5-propanoate  (cytosol)
   Genes: B463_RS15395
   KEGG R02914; MetaNetX MNXR105150

12. Imidazolonepropionase, EC 3.5.2.7
   4-Imidazolone-5-propanoate + H2O => N-Formimidoyl-L-glutamate + H+  (cytosol)
   Genes: B463_RS15390
   Rhea 23663; KEGG R02288; MetaNetX MNXR100896

13. formimidoylglutamase, EC 3.5.3.8
   N-Formimidoyl-L-glutamate + H2O + H+ => Formamide + L-glutamate  (cytosol)
   Genes: B463_RS15410
   MetaNetX MNXR33152

14. L-histidinol:NAD+ oxidoreductase
   L-Histidinol + NAD+ <=> H+ + L-Histidinal + NADH  (cytosol)
   Genes: B463_RS17185
   MetaNetX MNXR58251

15. L-histidinal:NAD+ oxidoreductase
   H2O + L-Histidinal + NAD+ => 2 H+ + L-histidine + NADH  (cytosol)
   Genes: B463_RS17185
   MetaNetX MNXR59227

16. Imidazole Acetaldeyde Dehydrogenase, EC 1.2.1.3
   H2O + imidazole-4-acetaldehyde + NAD+ => 2 H+ + imidazol-4-ylacetate + NADH  (cytosol)
   Genes: B463_RS13470 or B463_RS14370
   Rhea 31062; KEGG R04065; MetaNetX MNXR95745

17. iad[c] amidohydrolase, EC 3.5.1.4
   H2O + Indole-3-acetamide => indole-3-acetate + Ammonium  (cytosol)
   Genes: B463_RS13910
   MetaNetX MNXR81679

Genes: 1213727.3.2599_2.peg, B463_RS15410, B463_RS17390, 1213727.3.2597_15.peg, B463_RS17185, B463_RS17180, B463_RS07320, 1213727.3.2594_7.peg, 1213727.3.2595_8.peg, B463_RS13470, B463_RS14370, B463_RS13910, B463_RS15390, 1213727.3.2591_5_4.peg, 1213727.3.2593_6.peg, B463_RS15395

Subsystem: Histidine metabolism